Starch and sucrose metabolism in an organism or community that the file does not name
Subsystem of ModelinRefCondition_4r5au (SystemsBioinformatics/cbmpy), a genome-scale metabolic model of an organism or community that the file does not name. It holds 3 reactions.
The model file names no subsystems; reactions are grouped by the subsystem or pathway that their identifiers have in BiGG, VMH, KEGG or MetaCyc, so a group may be only a fragment of its pathway.

- Glycerol 3-phosphate + ADPglucose → ADP + H+ + 2-(beta-D-Glucosyl)-sn-glycerol 3-phosphate in the cytosol. glucosylglycerol-phosphate synthase (EC 2.4.1.213), no gene assigned.
- H2O + 2-(beta-D-Glucosyl)-sn-glycerol 3-phosphate → Phosphate + 2-(beta-D-Glucosyl)-sn-glycerol in the cytosol. glucosylglycerol 3-phosphatase (EC 3.1.3.69), no gene assigned.
- H2O + Maltose → 2 D-Glucose in the cytosol. alpha-glucosidase (EC 3.2.1.20), no gene assigned.